Anthocyanin biosynthesis in Lacticaseibacillus paracasei
Subsystem of Lactobacillus paracasei strain TK1501 (Tjmoutinho/Lactobacillus), a genome-scale metabolic model of Lacticaseibacillus paracasei. It holds 6 reactions and 1 gene.
The model file names no subsystems; reactions are grouped by the subsystem or pathway that their identifiers have in BiGG, VMH, KEGG or MetaCyc, so a group may be only a fragment of its pathway.

1. hydroxycinnamoyl-CoA:anthocyanidin 3,5-diglucoside 5-O-glucoside-6'''-O-hydroxycinnamoyltransferase (rxn07670_c), EC 2.3.1.153
   4-Coumaroyl-CoA + Pelargonin ⇌ CoA + Pelargonidin 3-O-beta-D-glucoside 5-O-(6-coumaroyl-beta-D-glucoside)  (cytosol)
   Genes: 1597_._127_._peg_._2564

2. hydroxycinnamoyl-CoA:anthocyanidin 3,5-diglucoside 5-O-glucoside-6'''-O-hydroxycinnamoyltransferase (rxn07721_c), EC 2.3.1.153
   Caffeoyl-CoA + Cyanin ⇌ CoA + Cyanidin 3-glucoside 5-caffeoylglucoside  (cytosol)
   Genes: 1597_._127_._peg_._2564

3. hydroxycinnamoyl-CoA:anthocyanidin 3,5-diglucoside 5-O-glucoside-6'''-O-hydroxycinnamoyltransferase (rxn07734_c), EC 2.3.1.153
   Caffeoyl-CoA + Delphin ⇌ CoA + Delphinidin 3-glucoside 5-caffoyl-glucoside  (cytosol)
   Genes: 1597_._127_._peg_._2564

4. hydroxycinnamoyl-CoA:anthocyanidin 3,5-diglucoside 5-O-glucoside-6'''-O-hydroxycinnamoyltransferase (rxn07673_c), EC 2.3.1.153
   4-Coumaroyl-CoA + Delphin ⇌ CoA + Delphinidin 3-O-beta-D-glucoside 5-O-(6-coumaroyl-beta-D-glucoside)  (cytosol)
   Genes: 1597_._127_._peg_._2564

5. hydroxycinnamoyl-CoA:anthocyanidin 3,5-diglucoside 5-O-glucoside-6'''-O-hydroxycinnamoyltransferase (rxn07720_c), EC 2.3.1.153
   Caffeoyl-CoA + Pelargonin ⇌ CoA + Pelargonidin 3-glucoside 5-caffeoylglucoside  (cytosol)
   Genes: 1597_._127_._peg_._2564

6. hydroxycinnamoyl-CoA:anthocyanidin 3,5-diglucoside 5-O-glucoside-6'''-O-hydroxycinnamoyltransferase (rxn07672_c), EC 2.3.1.153
   4-Coumaroyl-CoA + Cyanin ⇌ CoA + Cyanidin 3-O-beta-D-glucoside 5-O-(6-coumaroyl-beta-D-glucoside)  (cytosol)
   Genes: 1597_._127_._peg_._2564